Primary bile acid biosynthesis in Anaerotignum propionicum DSM 1682
Subsystem of Anaerotignum_propionicum_DSM_1682_strain_X2_SEED_model (Waschina/gapseqEval), a genome-scale metabolic model of Anaerotignum propionicum DSM 1682. It holds 4 reactions and 4 genes.
The model file names no subsystems; reactions are grouped by the subsystem or pathway that their identifiers have in BiGG, VMH, KEGG or MetaCyc, so a group may be only a fragment of its pathway.

reaction | equation | compartment | EC | gene rule | PMID
rxn02796_c0: chenodeoxycholoyltaurine amidohydrolase | H2O + Taurochenodeoxycholate ⇌ Taurine + Chenodiol | cytosol_0 | 3.5.1.24, 3.5.1.74 | fig|991789.25.peg.833 or fig|991789.25.peg.185 or fig|991789.25.peg.1028 or fig|991789.25.peg.3128 | -
rxn02015_c0: Taurocholate amidohydrolase | H2O + Taurocholate ⇌ Taurine + Cholate | cytosol_0 | 3.5.1.24 | fig|991789.25.peg.185 or fig|991789.25.peg.3128 or fig|991789.25.peg.1028 or fig|991789.25.peg.833 | -
rxn04068_c0: Glycocholate amidohydrolase | H2O + Glycocholate ⇌ Glycine + Cholate | cytosol_0 | 3.5.1.24 | fig|991789.25.peg.833 or fig|991789.25.peg.3128 or fig|991789.25.peg.1028 or fig|991789.25.peg.185 | -
rxn02795_c0: Glycochenodeoxycholate amidohydrolase | H2O + Glycochenodeoxycholate ⇌ Glycine + Chenodiol | cytosol_0 | 3.5.1.24 | fig|991789.25.peg.1028 or fig|991789.25.peg.3128 or fig|991789.25.peg.185 or fig|991789.25.peg.833 | -